A KEGG organism pathway
Organism: Constantimarinum furrinae (Prokaryotes > Bacteria > Bacteroidota > Constantimarinum)
Genes are placed on KEGG's reference pathway by orthology. The organism may not use every step.
Only part of this genome's gene assignments is listed here.

Reaction sequence 1
1. D-Glucose 1-phosphate => dTDP-glucose. dTTP + D-Glucose 1-phosphate <=> Diphosphate + dTDP-glucose (R02328, EC 2.7.7.24). Catalysed by glucose-1-phosphate thymidylyltransferase: ALE3EI_0874, ALE3EI_0909.
2. dTDP-glucose => dTDP-4-oxo-6-deoxy-D-glucose. dTDP-glucose <=> dTDP-4-oxo-6-deoxy-D-glucose + H2O (R06513, EC 4.2.1.46). Catalysed by dTDP-glucose 4,6-dehydratase: ALE3EI_0898, ALE3EI_0910.
3. dTDP-4-oxo-6-deoxy-D-glucose <=> dTDP-4-dehydro-beta-L-rhamnose (R06514, EC 5.1.3.13). Catalysed by dTDP-4-dehydrorhamnose 3,5-epimerase: ALE3EI_0908.
4. dTDP-4-dehydro-beta-L-rhamnose => dTDP-L-rhamnose. dTDP-L-rhamnose + NADP+ <=> dTDP-4-dehydro-beta-L-rhamnose + NADPH + H+ (R02777, EC 1.1.1.133). Catalysed by dTDP-4-dehydrorhamnose reductase: ALE3EI_0907.

Reaction sequence 2
1. UDP-N-acetyl-alpha-D-glucosamine => UDP-N-acetyl-2-amino-2-deoxy-D-glucuronate. UDP-N-acetyl-alpha-D-glucosamine + 2 NAD+ + H2O <=> UDP-N-acetyl-2-amino-2-deoxy-D-glucuronate + 2 NADH + 2 H+ (R00421, EC 1.1.1.136). Catalysed by UDP-N-acetyl-D-glucosamine/UDP-N-acetyl-D-galactosamine dehydrogenase: ALE3EI_0132.
2. UDP-N-acetyl-2-amino-2-deoxy-D-glucuronate <=> UDP-N-acetyl-D-galactosaminuronic acid (R08706, EC 5.1.3.45). Catalysed by UDP-N-acetylglucosamine/UDP-N-acetyl-alpha-D-glucosaminouronate 4-epimerase: ALE3EI_0131.
3. From the substrate of step 1: UDP-N-acetyl-alpha-D-glucosamine <=> UDP-N-acetyl-D-galactosamine (R00418, EC 5.1.3.7). Catalysed by UDP-N-acetylglucosamine/UDP-N-acetyl-alpha-D-glucosaminouronate 4-epimerase: ALE3EI_0131.
4. UDP-N-acetyl-D-galactosamine => UDP-N-acetyl-D-galactosaminuronic acid. UDP-N-acetyl-D-galactosamine + 2 NAD+ + H2O <=> UDP-N-acetyl-D-galactosaminuronic acid + 2 NADH + 2 H+ (R06894, EC 1.1.1.-). Catalysed by UDP-N-acetyl-D-glucosamine/UDP-N-acetyl-D-galactosamine dehydrogenase: ALE3EI_0132.

Reaction sequence 3
1. D-Fructose 6-phosphate <=> D-Mannose 6-phosphate. D-Mannose 6-phosphate <=> D-Fructose 6-phosphate (R00772, EC 5.3.1.8). Catalysed by mannose-6-phosphate isomerase: ALE3EI_1727.
2. D-Mannose 6-phosphate <=> D-Mannose 1-phosphate (R01818, EC 5.4.2.8). Catalysed by phosphomannomutase: ALE3EI_2436.
3. D-Mannose 1-phosphate => GDP-mannose. GTP + D-Mannose 1-phosphate <=> Diphosphate + GDP-mannose (R00885, EC 2.7.7.13). Catalysed by mannose-1-phosphate guanylyltransferase: ALE3EI_1437.

Reaction sequence 4
1. UDP-glucose => UDP-glucuronate. UDP-glucose + H2O + 2 NAD+ <=> UDP-glucuronate + 2 NADH + 2 H+ (R00286, EC 1.1.1.22). Catalysed by UDPglucose 6-dehydrogenase: ALE3EI_0899.
2. UDP-glucuronate <=> UDP-D-galacturonate (R01385, EC 5.1.3.6). Catalysed by UDP-glucuronate 4-epimerase: ALE3EI_0158.

Further reactions
  UDP-2-acetamido-2-deoxy-alpha-D-ribo-hex-3-uluronate => UDP-2-acetamido-3-amino-2,3-dideoxy-alpha-D-glucuronate. UDP-2-acetamido-2-deoxy-alpha-D-ribo-hex-3-uluronate + L-Glutamate <=> UDP-2-acetamido-3-amino-2,3-dideoxy-alpha-D-glucuronate + 2-Oxoglutarate (R10141, EC 2.6.1.98). Catalysed by UDP-2-acetamido-2-deoxy-ribo-hexuluronate aminotransferase: ALE3EI_1327.
  alpha-D-Glucose 6-phosphate => D-Glucose 1-phosphate. D-Glucose 1-phosphate <=> alpha-D-Glucose 6-phosphate (R00959, EC 5.4.2.2). Catalysed by phosphoglucomutase: ALE3EI_1954.
  UDP-glucose <=> UDP-alpha-D-galactose (R00291, EC 5.1.3.2). Catalysed by UDP-glucose 4-epimerase: ALE3EI_1328.
  alpha-D-Glucose 6-phosphate <=> D-Fructose 6-phosphate (R13199, EC 5.3.1.9). Catalysed by glucose-6-phosphate isomerase: ALE3EI_2494.

Name of this pathway: Biosynthesis of nucleotide sugars - Constantimarinum furrinae
KEGG pathway alti01250
Class: Pathway map

Modules complete in this genome
  dTDP-L-Rha biosynthesis, Glc-1P => dTDP-L-Rha (M00793)
  UDP-GalNAcA biosynthesis, UDP-GlcNAc => UDP-GalNAcA (M01036)
  UDP-GlcA/GalA biosynthesis, UDP-Glc => UDP-GlcA => UDP-GalA (M00999)
  GDP-Man biosynthesis, Fru-6P => GDP-Man (M01000)
